One subsystem of Lactobacillus_reuteri_CF48_3A_ (opencobra/cobratoolbox), a genome-scale metabolic model of Limosilactobacillus reuteri CF48-3A: 3 reactions and 2 genes.

reaction | equation | compartment | EC | gene rule | PMID
Acetylornithine deacetylase, reversible | N(2)-acetyl-L-ornithine + H2O ⇌ acetate + Ornithine | cytosol | - | 525341.3.peg.520 | -
ornithine carbamoyltransferase | Carbamoyl phosphate + Ornithine ⇌ L-citrulline + H+ + phosphate | cytosol | 2.1.3.3 | 525341.3.peg.467 | -
L-Glutamate 5-Semialdehyde Dehydratase (Spontaneous) | L-Glutamate 5-semialdehyde → 1-Pyrroline-5-carboxylate + H2O + H+ | cytosol | - | - | -

Subsystem: Urea cycle